Psychrobacter_sp_S40_bc35_testmultiplegenomes (TheMEMOLab/SalmonMicrobialGenomeAtlas_SMGA): Vitamin B12 metabolism
Organism: an organism or community that the file does not name
12 reactions and 8 genes.

- ATP + Cobinamide + proton ⇌ Adenosyl cobinamide + triphosphate(5-) in the cytosol. Cobinamide adenyltransferase (EC 2.5.1.17), encoded by Psychrobacter_sp._S40_bc35__testmultiplegenomes.RAST.CDS.2314 or Psychrobacter_sp._S40_bc35__testmultiplegenomes.RAST.CDS.2149.
- Adenosyl cobinamide + ATP → Adenosyl cobinamide phosphate + ADP + proton in the cytosol. Adenosyl cobinamide kinase (EC 2.7.1.156), no gene assigned.
- Adenosyl cobinamide phosphate + GTP + proton → Adenosine-GDP-cobinamide + Diphosphate in the cytosol. Adenosyl cobinamide phosphate guanyltransferase (EC 2.7.7.62), no gene assigned.
- Adenosine-GDP-cobinamide + N1-(alpha-D-ribosyl)-5,6-dimethylbenzimidazole → Adenosylcobalamin + GMP + proton in the cytosol. Adenosylcobalamin 5-phosphate synthase (EC 2.7.8.26), encoded by Psychrobacter_sp._S40_bc35__testmultiplegenomes.RAST.CDS.2904.
- ATP + Cob(I)alamin + proton ⇌ Adenosylcobalamin + triphosphate(5-) in the cytosol. cob(I)alamin adenosyltransferase (EC 2.5.1.17), encoded by Psychrobacter_sp._S40_bc35__testmultiplegenomes.RAST.CDS.2314 or Psychrobacter_sp._S40_bc35__testmultiplegenomes.RAST.CDS.2149.
- 2 S-Adenosyl-L-methionine + Coproporphyrinogen III → 2 Carbon dioxide + 2 5-Deoxyadenosine + 2 L-methionine + Protoporphyrinogen IX in the cytosol. Oxygen Independent coproporphyrinogen-III oxidase (EC 1.3.98.3, 1.3.99.22), encoded by Psychrobacter_sp._S40_bc35__testmultiplegenomes.RAST.CDS.947.
- ATP + Cob(I)yrinate a,c diamide + proton → Adenosyl cobyrinate diamide + triphosphate(5-) in the cytosol. cob(I)yrinic acid a,c-diamide adenosyltransferase (EC 2.5.1.17), encoded by Psychrobacter_sp._S40_bc35__testmultiplegenomes.RAST.CDS.2314 or Psychrobacter_sp._S40_bc35__testmultiplegenomes.RAST.CDS.2149.
- N1-(5-Phospho-alpha-D-ribosyl)-5,6-dimethylbenzimidazole + Water → hydrogenphosphate + N1-(alpha-D-ribosyl)-5,6-dimethylbenzimidazole in the cytosol. alpha-ribazole 5-phosphate phosphatase (EC 3.1.3.73), encoded by Psychrobacter_sp._S40_bc35__testmultiplegenomes.RAST.CDS.2903.
- S-Adenosyl-L-methionine + Uroporphyrinogen III ⇌ S-Adenosyl-L-homocysteine + proton + Precorrin 1 in the cytosol. S adenosyl L methionine uroporphyrinogen III C methyltransferase, encoded by Psychrobacter_sp._S40_bc35__testmultiplegenomes.RAST.CDS.2516 or Psychrobacter_sp._S40_bc35__testmultiplegenomes.RAST.CDS.2614 or Psychrobacter_sp._S40_bc35__testmultiplegenomes.RAST.CDS.2515.
- S-Adenosyl-L-methionine + Precorrin 1 ⇌ S-Adenosyl-L-homocysteine + dihydrosirohydrochlorin in the cytosol. S adenosyl L methionine precorrin 1 C methyltransferase, encoded by Psychrobacter_sp._S40_bc35__testmultiplegenomes.RAST.CDS.2614 or Psychrobacter_sp._S40_bc35__testmultiplegenomes.RAST.CDS.2515 or Psychrobacter_sp._S40_bc35__testmultiplegenomes.RAST.CDS.2516.
- dihydrosirohydrochlorin + Nicotinamide adenine dinucleotide → proton + Nicotinamide adenine dinucleotide - reduced + sirohydrochlorin in the cytosol. sirohydrochlorin dehydrogenase (NAD) (EC 1.3.1.76), encoded by Psychrobacter_sp._S40_bc35__testmultiplegenomes.RAST.CDS.2515 or Psychrobacter_sp._S40_bc35__testmultiplegenomes.RAST.CDS.2516.
- Fe2+ + sirohydrochlorin → 3 proton + Siroheme in the cytosol. sirohydrochlorin ferrochelatase (EC 4.99.1.4), encoded by Psychrobacter_sp._S40_bc35__testmultiplegenomes.RAST.CDS.2516 or Psychrobacter_sp._S40_bc35__testmultiplegenomes.RAST.CDS.2515.

Genes: Psychrobacter_sp._S40_bc35__testmultiplegenomes.RAST.CDS.2904, Psychrobacter_sp._S40_bc35__testmultiplegenomes.RAST.CDS.2314, Psychrobacter_sp._S40_bc35__testmultiplegenomes.RAST.CDS.2149, Psychrobacter_sp._S40_bc35__testmultiplegenomes.RAST.CDS.947, Psychrobacter_sp._S40_bc35__testmultiplegenomes.RAST.CDS.2614, Psychrobacter_sp._S40_bc35__testmultiplegenomes.RAST.CDS.2515, Psychrobacter_sp._S40_bc35__testmultiplegenomes.RAST.CDS.2516, Psychrobacter_sp._S40_bc35__testmultiplegenomes.RAST.CDS.2903